Pyrimidine catabolism in Escherichia coli CB7326
Subsystem of AGORA2 Escherichia coli CB7326, a genome-scale metabolic model of Escherichia coli CB7326, version 2.01. It holds 16 reactions and 18 genes.

1. ATP:2-deoxy-5-hydroxymethylcytidine-5-diphosphate phosphotransferase
   2-Deoxy-5-hydroxymethylcytidine-5-diphosphate + ATP <=> 2-Deoxy-5-hydroxymethylcytidine-5-triphosphate + ADP  (cytosol)
   Genes: WP_000963837.1

2. Cytosine Deaminase, EC 3.5.4.1
   cytosine + Water + proton => Ammonium + uracil  (cytosol)
   Genes: ECCB7326_RS01955 or WP_001484507.1
   Rhea 20608; KEGG R00974; MetaNetX MNXR96927

3. Pyrimidine-Nucleoside Phosphorylase (Uracil), EC 2.4.2.2, 2.4.2.3
   hydrogenphosphate + Uridine <=> alpha-D-Ribose 1-phosphate + uracil  (cytosol)
   Genes: ECCB7326_RS24635 or WP_000045180.1
   Rhea 24391; KEGG R01876; MetaNetX MNXR103377

4. dCTP aminohydrolase (dUMP-forming)
   dCTP + 2 Water => dUMP + Ammonium + Diphosphate  (cytosol)
   Genes: WP_000553550.1 or ECCB7326_RS15575
   MetaNetX MNXR93919

5. 5-Nucleotidase (dUMP), EC 3.1.3.5, 3.1.3.89
   dUMP + Water => Deoxyuridine + hydrogenphosphate  (cytosol)
   Genes: ECCB7326_RS02705 or ECCB7326_RS18520
   Rhea 29358; KEGG R02102; MetaNetX MNXR102028

6. Dihydropyrimidinase (5, 6-Dihydrouracil), EC 3.5.2.2
   5,6-dihydrouracil + Water => N-carbamoyl-beta-alaninate + proton  (cytosol)
   Genes: ECCB7326_RS26450
   Rhea 16124; KEGG R02269; MetaNetX MNXR97432

7. Dihydropyrimidinase (Dihydrothymine), EC 3.5.2.2
   5,6-dihydrothymine + Water => 3-Ureidoisobutyrate + proton  (cytosol)
   Genes: ECCB7326_RS26450
   MetaNetX MNXR97433

8. DUTP Diphosphatase, EC 3.6.1.-, 3.6.1.23, 3.6.1.9
   dUTP + Water => dUMP + proton + Diphosphate  (cytosol)
   Genes: (ECCB7326_RS23320 or WP_000976070.1) or (WP_001301859.1 or WP_001281927.1 or ECCB7326_RS20270)
   Rhea 10251; KEGG R02100; MetaNetX MNXR97822

9. 5-Methylcytosine aminohydrolase, EC 3.5.4.1
   5-Methylcytosine + Water + proton => Ammonium + Thymine  (cytosol)
   Genes: WP_001484507.1 or ECCB7326_RS01955
   MetaNetX MNXR83288

10. Thymidine Phosphorylase, EC 2.4.2.2, 2.4.2.4
   hydrogenphosphate + Thymidine <=> 2-Deoxy-D-ribose 1-phosphate + Thymine  (cytosol)
   Genes: WP_000477811.1 or ECCB7326_RS27590
   KEGG R01570; MetaNetX MNXR104887

11. 5-Nucleotidase (UMP), EC 3.1.3.5
   Water + UMP => hydrogenphosphate + Uridine  (cytosol)
   Genes: ECCB7326_RS02705
   Rhea 29362; KEGG R00963; MetaNetX MNXR102032

12. 5-Nucleotidase (dCMP), EC 3.1.3.5, 3.1.3.89
   dCMP + Water => Deoxycytidine + hydrogenphosphate  (cytosol)
   Genes: ECCB7326_RS02705
   Rhea 29366; KEGG R01664; MetaNetX MNXR102033

13. Deoxycytidine Deaminase, EC 3.5.4.5
   Deoxycytidine + Water + proton => Deoxyuridine + Ammonium  (cytosol)
   Genes: (ECCB7326_RS15575 or WP_000553550.1) or ECCB7326_RS02980
   Rhea 13436; KEGG R02485; MetaNetX MNXR97207

14. 5-Nucleotidase (CMP), EC 3.1.3.5, 3.1.3.91
   CMP + Water => Cytidine + hydrogenphosphate  (cytosol)
   Genes: ECCB7326_RS02705
   Rhea 29370; KEGG R00511; MetaNetX MNXR102034

15. Cytidine Deaminase, EC 3.5.4.5
   Cytidine + Water + proton => Ammonium + Uridine  (cytosol)
   Genes: (ECCB7326_RS15575 or WP_000553550.1) or ECCB7326_RS02980
   Rhea 16072; KEGG R01878; MetaNetX MNXR97039

16. 5-Nucleotidase (dTMP), EC 3.1.3.35, 3.1.3.5, 3.1.3.89
   dTMP + Water => hydrogenphosphate + Thymidine  (cytosol)
   Genes: ECCB7326_RS02705
   Rhea 11083; KEGG R01569; MetaNetX MNXR102035

Genes: WP_000963837.1, ECCB7326_RS01955, WP_001484507.1, ECCB7326_RS15575, WP_000553550.1, ECCB7326_RS02980, ECCB7326_RS26450, ECCB7326_RS23320, WP_000976070.1, WP_001301859.1, WP_001281927.1, ECCB7326_RS20270, ECCB7326_RS02705, ECCB7326_RS18520, ECCB7326_RS24635, WP_000045180.1, WP_000477811.1, ECCB7326_RS27590